KBase model GCF_000972865.1: Lipopolysaccharide Biosynthesis / Recycling
Organism: Pseudoxanthomonas suwonensis
10 reactions.
The model file names no subsystems; reactions are grouped by the subsystem or pathway that their identifiers have in BiGG, VMH, KEGG or MetaCyc, so a group may be only a fragment of its pathway.

- ATP + heptosyl-heptosyl-kdo2-lipidA -> ADP + 4 H+ + phospho-heptosyl-heptosyl-kdo2-lipidA in the cytosol. LPS heptose kinase I (LPS core synthesis), no gene assigned.
- ADP-L-glycero-D-manno-heptose + phospho-heptosyl-heptosyl-kdo2-lipidA -> ADP + heptosyl-phospho-heptosyl-heptosyl-kdo2-lipidA in the cytosol. heptosyltransferase III (LPS core synthesis), no gene assigned.
- ATP + heptosyl-phospho-heptosyl-heptosyl-kdo2-lipidA -> ADP + H+ + phospho-heptosyl-phospho-heptosyl-heptosyl-kdo2-lipidA in the cytosol. LPS heptose kinase II (LPS core synthesis), no gene assigned.
- CMP-KDO + phospho-heptosyl-phospho-heptosyl-heptosyl-kdo2-lipidA -> CMP + H+ + kdo-phospho-heptosyl-phospho-heptosyl-heptosyl-kdo2-lipidA in the cytosol. 3-deoxy-D-manno-octulosonic acid transferase III (LPS core biosynthesis), no gene assigned.
- 4 H+ + dTDP-rhamnose + kdo-phospho-heptosyl-phospho-heptosyl-heptosyl-kdo2-lipidA -> dTDP + inner core oligosaccharide lipid A in the cytosol. rhamnosyltransferase I (LPS core biosynthesis), no gene assigned.
- UDP-glucose + inner core oligosaccharide lipid A -> UDP + 4 H+ + glucosyl-inner core oligosaccharide lipid A in the cytosol. glucosyltransferase I (LPS core synthesis), no gene assigned.
- UDP-glucose + glucosyl-inner core oligosaccharide lipid A -> UDP + galactosyl-glucosyl-inner core oligosaccharide lipid A in the cytosol. galactosyltransferase I (LPS core synthesis), no gene assigned.
- UDP-glucose + galactosyl-glucosyl-inner core oligosaccharide lipid A -> UDP + glucosyl-galactosyl-glucosyl-inner core oligosaccharide lipid A in the cytosol. glucosyltransferase II (LPS core synthesis), no gene assigned.
- UDP-glucose + glucosyl-galactosyl-glucosyl-inner core oligosaccharide lipid A -> UDP + glucosyl-glucosyl-galactosyl-glucosyl-inner core oligosaccharide lipid A in the cytosol. glucosyltransferase III (LPS core synthesis), no gene assigned.
- ADP-L-glycero-D-manno-heptose + glucosyl-glucosyl-galactosyl-glucosyl-inner core oligosaccharide lipid A -> ADP + core oligosaccharide lipid A in the cytosol. heptosyltransferase IV (LPS core synthesis), no gene assigned.